One subsystem of Model Exported from COBRA Toolbox (emilpaulitz/PCM), a genome-scale metabolic model of an organism or community that the file does not name: 5 reactions and 10 genes.

reaction | equation | compartment | EC | gene rule | PMID
L-tyrosine:2-oxoglutarate aminotransferase | alpha-Ketoglutarate, 2-Oxoglutarate + H+, proton + L-Tyrosine ⇌ Glutamate + 3-(4-Hydroxyphenyl)pyruvate | chloroplast | 2.6.1.1, 2.6.1.9 | KIW84_060753 or KIW84_071423 or lcl_JAMSHJ010000001.1_prot_KAI5443831.1_3507 or lcl_JAMSHJ010000005.1_prot_KAI5403329.1_1122 or lcl_JAMSHJ010000006.1_prot_KAI5393753.1_1106 or lcl_JAMSHJ010000006.1_prot_KAI5393754.1_1107 | -
4-hydroxyphenylpyruvate:oxygen oxidoreductase (hydroxylating,decarboxylating); 1.13.11.27 | O2, oxygen + 3-(4-Hydroxyphenyl)pyruvate → CO2, carbon dioxide + Homogentisate | chloroplast | 1.13.11.27 | AT1G06570 | -
all-trans-nonaprenyl-diphosphate:homogentisate nonaprenyltransferase (decarboxylating); 2.5.1.117 | all-trans-Nonaprenyl diphosphate + Homogentisate ⇌ CO2, carbon dioxide + Diphosphate, Pyrophosphate + 3 H+, proton + 2-Methyl-6-solanyl-1,4-benzoquinol | chloroplast | 2.5.1.117 | - | -
geranylgeranyl-diphosphate:isopentenyl-diphosphate transtransferase (adding 5 isopentenyl units; 2.5.1.85 | 3 H+, proton + 5 [PR0101] Isopentenyl_diphosphate + Geranylgeranyl_diphosphate → 5 Diphosphate, Pyrophosphate + all-trans-Nonaprenyl diphosphate | chloroplast | 2.5.1.85 | lcl_JAMSHJ010000001.1_prot_KAI5440441.1_117 | -
S-adenosyl-L-methionine:2-methyl-6-solanyl-1,4-benzoquinol C3-methyltransferase | S-Adenosylmethionine + 2-Methyl-6-solanyl-1,4-benzoquinol → Adenosylhomocysteine + H+, proton + Plastoquinol-9 | chloroplast | 2.1.1.295 | KIW84_061622 or lcl_JAMSHJ010000006.1_prot_KAI5397780.1_5133 | -

Subsystem: Plastoquinone biosynthesis